MegaModel for ASV00099;seqs=297837;samples=574 from 1 members (ModelSEED/MicrobiomeNotebooks): Exchange/demand reaction
Organism: Dorea longicatena DSM 13814
133 reactions and 115 genes.
The model file names no subsystems; reactions are grouped by the subsystem or pathway that their identifiers have in BiGG, VMH, KEGG or MetaCyc, so a group may be only a fragment of its pathway.

- ATP + H2O => ADP + H+ + phosphate in the cytosol. Demand for ATP, Cytosolic, no gene assigned.
- => DNA replication in the cytosol. DNA replication, encoded by (411462.6.peg.1001 and 411462.6.peg.1002 and 411462.6.peg.997 and 411462.6.peg.998) or (411462.6.peg.1328 and 411462.6.peg.1535 and 411462.6.peg.2332) or (411462.6.peg.1341 and 411462.6.peg.1421 and 411462.6.peg.1422 and 411462.6.peg.1606 and 411462.6.peg.1732 and 411462.6.peg.2658 and 411462.6.peg.73) or (411462.6.peg.1456 and 411462.6.peg.1457) or (411462.6.peg.189 and 411462.6.peg.2698) or 411462.6.peg.2140 or (411462.6.peg.2595 and 411462.6.peg.541) or 411462.6.peg.2721 or 411462.6.peg.584 or 411462.6.peg.663 or 411462.6.peg.668 or 411462.6.peg.807 or 411462.6.peg.907.
- => Protein biosynthesis in the cytosol. Protein biosynthesis, encoded by 411462.6.peg.1003 and 411462.6.peg.1015 and 411462.6.peg.1091 and 411462.6.peg.1119 and 411462.6.peg.1123 and 411462.6.peg.1235 and 411462.6.peg.1236 and 411462.6.peg.1237 and 411462.6.peg.1238 and 411462.6.peg.1239 and 411462.6.peg.1240 and 411462.6.peg.1241 and 411462.6.peg.1242 and 411462.6.peg.1243 and 411462.6.peg.1244 and 411462.6.peg.1245 and 411462.6.peg.1246 and 411462.6.peg.1247 and 411462.6.peg.1248 and 411462.6.peg.1249 and 411462.6.peg.1250 and 411462.6.peg.1251 and 411462.6.peg.1252 and 411462.6.peg.1253 and 411462.6.peg.1254 and 411462.6.peg.1255 and 411462.6.peg.1261 and 411462.6.peg.1262 and 411462.6.peg.1263 and 411462.6.peg.1265 and 411462.6.peg.1335 and 411462.6.peg.1344 and 411462.6.peg.1357 and 411462.6.peg.1372 and 411462.6.peg.1410 and 411462.6.peg.1425 and 411462.6.peg.1466 and 411462.6.peg.1534 and 411462.6.peg.1536 and 411462.6.peg.1571 and 411462.6.peg.1608 and 411462.6.peg.1629 and 411462.6.peg.1633 and 411462.6.peg.1634 and 411462.6.peg.1745 and 411462.6.peg.1746 and 411462.6.peg.1759 and 411462.6.peg.1779 and 411462.6.peg.1837 and 411462.6.peg.1839 and 411462.6.peg.1840 and 411462.6.peg.1841 and 411462.6.peg.1925 and 411462.6.peg.1929 and 411462.6.peg.1932 and 411462.6.peg.1933 and 411462.6.peg.1946 and 411462.6.peg.1947 and 411462.6.peg.2034 and 411462.6.peg.210 and 411462.6.peg.2470 and 411462.6.peg.249 and 411462.6.peg.250 and 411462.6.peg.2714 and 411462.6.peg.406 and 411462.6.peg.407 and 411462.6.peg.474 and 411462.6.peg.476 and 411462.6.peg.594 and 411462.6.peg.669 and 411462.6.peg.9 and 411462.6.peg.908 and 411462.6.peg.931 and 411462.6.peg.954 and 411462.6.peg.955.
- => RNA transcription in the cytosol. RNA transcription, encoded by 411462.6.peg.1004 and 411462.6.peg.1122 and 411462.6.peg.1264 and 411462.6.peg.1343 and 411462.6.peg.1418 and 411462.6.peg.1439 and 411462.6.peg.1440 and 411462.6.peg.1934 and 411462.6.peg.1935 and 411462.6.peg.2506 and 411462.6.peg.585 and 411462.6.peg.662 and 411462.6.peg.902.
Boundary reactions, cytosol, leaves the system: 2-(Hydroxymethyl)phenol; 4-Hydroxy-benzyl alcohol; Hydroquinone; Biotin; 5-Deoxyadenosine; teichuronic acid (GlcA + GalNac, 45 repeating unit); [ThiS protein].
Boundary reactions, cytosol, both ways: 4,5-dihydroxy-2,3-pentanedione; Produced biomass; Peptidoglycan polymer (n-1 subunits); 5,6-Dimethylbenzimidazole; Sulfur; Thiocarboxy-[ThiS protein].
Boundary reactions, extracellular space, both ways: 2-Dehydro-3-deoxy-D-gluconate; 4-Amino-5-hydroxymethyl-2-methylpyrimidine; trans-4-hydroxy-L-proline; 7-Aminoclonazepam; chenodeoxycholate; Citrate-Mg; Acetate; Acetaldehyde; N-acetylneuraminate; Adenosine; Adenosylcobalamin; 7-Amino Nitrozepam; L-arabinose; Arabinotriose; Arbutin; Biotin; Butyrate; calcium(2+); Cob(I)alamin; Cob(II)alamin; Cadmium; cellobiose; Chloramphenicol; Cholate; Chloride; Carbon dioxide; Co2+; chromate; cytosine; Cu2+; L-cysteine; Cytidine; Clonazepam; 2-deoxyadenosine; Deoxycytidine; Gemcitabine; 2,2-Difluorodeoxyuridine; glycochenodeoxycholate; Deoxyguanosine; Deoxyinosine; 2-deoxy-D-ribose; Deoxyuridine; Ethanol; Fe2+; Fe3+; Folate; Formate; D-Fructose; D-Galactose; D-Glucosamine; glycocholate; D-glucose; L-glutamine; L-glutamate; Glycine; Glycerol; Glycerol 3-phosphate; proton; Hydrogen; Water; Hg2+; Hypoxanthine; myo-inositol; Inosine; Chicory inulin; potassium; Kestose (2 fru, 1 glc inulin-type fructo-oligosaccharide); Kestopentaose (4 fru, 1 glc inulin-type fructo-oligosaccharide); Kestotetraose (3 fru, 1 glc inulin-type fructo-oligosaccharide); Lactulose; Lactose; L-lysine; Maltose; Maltohexaose; maltotriose; mannotriose (beta-1,4); Melibiose; magnesium; Mn2+; Sodium; Nicotinate; Nitrosochloramphenicol; Ammonium; Nitrazepam, Benzalin, Neozepam; O2; Lead; p-Cresol; hydrogenphosphate; (R)-Pantothenate; L-proline; Putrescine; Pyridoxamine; Pyridoxal; Pyridoxine; Raffinose; Reduced riboflavin; D-ribose; Riboflavin; Salicin; D-glucitol; sulfate; Spermidine; Stachyose; Succinate; Sucrose; Taurine; taurocholate; taurochenodeoxycholate; Thiamin; Thymidine; L-tryptophan; uracil; Uridine; Xanthine; aldehydo-D-xylose; Zinc.

Genes: 411462.6.peg.1001, 411462.6.peg.1002, 411462.6.peg.997, 411462.6.peg.998, 411462.6.peg.1328, 411462.6.peg.1535, 411462.6.peg.2332, 411462.6.peg.1341, 411462.6.peg.1421, 411462.6.peg.1422, 411462.6.peg.1606, 411462.6.peg.1732, 411462.6.peg.2658, 411462.6.peg.73, 411462.6.peg.1456, 411462.6.peg.1457, 411462.6.peg.189, 411462.6.peg.2698, 411462.6.peg.2140, 411462.6.peg.2595, 411462.6.peg.541, 411462.6.peg.2721, 411462.6.peg.584, 411462.6.peg.663, 411462.6.peg.668, 411462.6.peg.807, 411462.6.peg.907, 411462.6.peg.1003, 411462.6.peg.1015, 411462.6.peg.1091, 411462.6.peg.1119, 411462.6.peg.1123, 411462.6.peg.1235, 411462.6.peg.1236, 411462.6.peg.1237, 411462.6.peg.1238, 411462.6.peg.1239, 411462.6.peg.1240, 411462.6.peg.1241, 411462.6.peg.1242, 411462.6.peg.1243, 411462.6.peg.1244, 411462.6.peg.1245, 411462.6.peg.1246, 411462.6.peg.1247, 411462.6.peg.1248, 411462.6.peg.1249, 411462.6.peg.1250, 411462.6.peg.1251, 411462.6.peg.1252, 411462.6.peg.1253, 411462.6.peg.1254, 411462.6.peg.1255, 411462.6.peg.1261, 411462.6.peg.1262, 411462.6.peg.1263, 411462.6.peg.1265, 411462.6.peg.1335, 411462.6.peg.1344, 411462.6.peg.1357, 411462.6.peg.1372, 411462.6.peg.1410, 411462.6.peg.1425, 411462.6.peg.1466, 411462.6.peg.1534, 411462.6.peg.1536, 411462.6.peg.1571, 411462.6.peg.1608, 411462.6.peg.1629, 411462.6.peg.1633, 411462.6.peg.1634, 411462.6.peg.1745, 411462.6.peg.1746, 411462.6.peg.1759, 411462.6.peg.1779, 411462.6.peg.1837, 411462.6.peg.1839, 411462.6.peg.1840, 411462.6.peg.1841, 411462.6.peg.1925, 411462.6.peg.1929, 411462.6.peg.1932, 411462.6.peg.1933, 411462.6.peg.1946, 411462.6.peg.1947, 411462.6.peg.2034, 411462.6.peg.210, 411462.6.peg.2470, 411462.6.peg.249, 411462.6.peg.250, 411462.6.peg.2714, 411462.6.peg.406, 411462.6.peg.407, 411462.6.peg.474, 411462.6.peg.476, 411462.6.peg.594, 411462.6.peg.669, 411462.6.peg.9, 411462.6.peg.908, 411462.6.peg.931, 411462.6.peg.954, 411462.6.peg.955, 411462.6.peg.1004, 411462.6.peg.1122, 411462.6.peg.1264, 411462.6.peg.1343, 411462.6.peg.1418, 411462.6.peg.1439, 411462.6.peg.1440, 411462.6.peg.1934, 411462.6.peg.1935, 411462.6.peg.2506, 411462.6.peg.585, 411462.6.peg.662, 411462.6.peg.902